L_lactis_3A (DriesClose/Validation-PaRMMoSaHN): 2,5-xylenol and 3,5-xylenol degradation
Organism: an organism or community that the file does not name
3 reactions and 3 genes.

- NAD + 2-phenylethanol <-> H+ + NADH + alpha-Tolualdehyde in the cytosol. Phenylethylalcohol:NAD+ oxidoreductase (EC 1.1.1.1), encoded by EABAIN_11850.
- D-Citramalate <-> H2O + Citraconate in the cytosol. (R)-2-Methylmalate hydro-lyase (EC 4.2.1.35), encoded by EABAIN_06455 and EABAIN_06460.
- NAD + Tyrosol <-> H+ + NADH + 4-Hydroxyphenylacetaldehyde in the cytosol. 4-Hydroxyphenylethanol:NAD+ oxidoreductase (EC 1.1.1.1), encoded by EABAIN_11850.

Genes: EABAIN_11850, EABAIN_06455, EABAIN_06460